Metabolic pathways - Cobetia sp. D5 (part 3 of 5)
KEGG pathway cobd01100
Organism: Cobetia sp. D5 (Prokaryotes > Bacteria > other Gammaproteobacteria > Cobetia)
Projected from a reference pathway through KEGG orthologs, so not all of it need apply to this organism.
Only part of this genome's gene assignments is listed here.

Proline degradation, proline => glutamate (module M00970, complete in this genome)
Step 3: L-Glutamate 5-semialdehyde <=> L-Glutamate. L-Glutamate 5-semialdehyde + NADP+ + H2O <=> L-Glutamate + NADPH + H+ (R13148, EC 1.2.1.88). Catalysed by RHH-type transcriptional regulator, proline utilization regulon repressor / proline dehydrogenase / delta 1-pyrroline-5-carboxylate dehydrogenase: putA.

Thiamine salvage pathway, HMP/HET => TMP (module M00899, complete in this genome)
Step 1: 5-(2-Hydroxyethyl)-4-methylthiazole <=> 4-Methyl-5-(2-phosphooxyethyl)thiazole. ATP + 5-(2-Hydroxyethyl)-4-methylthiazole <=> ADP + 4-Methyl-5-(2-phosphooxyethyl)thiazole (R04448, EC 2.7.1.50). Catalysed by hydroxyethylthiazole kinase: thiM (U0O11_11485).
Step 2: New starting compound: 4-Amino-5-hydroxymethyl-2-methylpyrimidine <=> 4-Amino-2-methyl-5-(phosphooxymethyl)pyrimidine. Reaction R03471.
Step 3: 4-Amino-2-methyl-5-(phosphooxymethyl)pyrimidine <=> 4-Amino-5-hydroxymethyl-2-methylpyrimidine diphosphate. Reaction R04509.
Step 4: 4-Amino-5-hydroxymethyl-2-methylpyrimidine diphosphate + 4-Methyl-5-(2-phosphooxyethyl)thiazole <=> Thiamin monophosphate. 4-Amino-5-hydroxymethyl-2-methylpyrimidine diphosphate + 4-Methyl-5-(2-phosphooxyethyl)thiazole <=> Diphosphate + Thiamin monophosphate (R03223, EC 2.5.1.3). Catalysed by thiamine-phosphate pyrophosphorylase: thiE (U0O11_11490).

Dimethylsulfoniopropionate (DMSP) degradation, cleavage pathway, DMSP => acetyl-CoA (module M00991, complete in this genome)
Step 1: S,S-Dimethyl-beta-propiothetin <=> Dimethyl sulfide + 3-Hydroxypropanoate. Reaction R13452.
Step 2: 3-Hydroxypropanoate <=> 3-Oxopropanoate. Reaction R13457.
Step 3: 3-Oxopropanoate <=> Acetyl-CoA. 3-Oxopropanoate + CoA + NAD+ <=> Acetyl-CoA + CO2 + NADH + H+ (R00705, EC 1.2.1.18, 1.2.1.27). Catalysed by malonate-semialdehyde dehydrogenase (acetylating) / methylmalonate-semialdehyde dehydrogenase: U0O11_12630. Alternatively: 3-Oxopropanoate + CoA + NADP+ <=> Acetyl-CoA + CO2 + NADPH + H+ (R00706, EC 1.2.1.18). Catalysed by malonate-semialdehyde dehydrogenase (acetylating) / methylmalonate-semialdehyde dehydrogenase: U0O11_12630.

Citrate cycle (TCA cycle, Krebs cycle) (module M00009, partly present)
Step 1: Acetyl-CoA + Oxaloacetate <=> Citrate. Reaction R00351 (gltA, prpC), as in step 1 of module M00010.
Step 2: Citrate <=> Isocitrate. Reaction R01325 (acnB, acnA), as in step 2 of module M00010. Then: Reaction R01900 (acnB, acnA), as in step 2 of module M00010. Alternatively: Reaction R01324 (acnB, acnA), as in step 2 of module M00010.
Step 3: Isocitrate <=> 2-Oxoglutarate. Reaction R01899 (icd), as in step 3 of module M00010. Then: Reaction R00268 (icd), as in step 3 of module M00010. Alternatively: Reaction R00267 (icd), as in step 3 of module M00010.
Step 4: 2-Oxoglutarate + Enzyme N6-(lipoyl)lysine => [Dihydrolipoyllysine-residue succinyltransferase] S-succinyldihydrolipoyllysine. Reaction R00621 then R03316 or R01700.
Step 5: [Dihydrolipoyllysine-residue succinyltransferase] S-succinyldihydrolipoyllysine => Succinyl-CoA + Enzyme N6-(dihydrolipoyl)lysine. Succinyl-CoA + Enzyme N6-(dihydrolipoyl)lysine <=> CoA + [Dihydrolipoyllysine-residue succinyltransferase] S-succinyldihydrolipoyllysine (R02570, EC 2.3.1.61). Catalysed by 2-oxoglutarate dehydrogenase E2 component (dihydrolipoamide succinyltransferase): odhB (U0O11_02530).
Step 6: Enzyme N6-(dihydrolipoyl)lysine <=> Enzyme N6-(lipoyl)lysine. Enzyme N6-(dihydrolipoyl)lysine + NAD+ <=> Enzyme N6-(lipoyl)lysine + NADH + H+ (R07618, EC 1.8.1.4). Catalysed by dihydrolipoyl dehydrogenase: lpdA (U0O11_02535), U0O11_05770.
Step 7: Succinyl-CoA <=> Succinate. ATP + Succinate + CoA <=> ADP + Orthophosphate + Succinyl-CoA (R00405, EC 6.2.1.5). Catalysed by succinyl-CoA synthetase alpha subunit: sucD (U0O11_02545); succinyl-CoA synthetase beta subunit: sucC (U0O11_02540).
Step 8: Succinate <=> Fumarate. Reaction R02164 (sdhA, sdhC, sdhD), as in step 6 of module M00982.
Step 9: Fumarate <=> (S)-Malate. Reaction R01082.
Step 10: (S)-Malate <=> Oxaloacetate. Reaction R00342 or R00361.

Methionine salvage pathway (module M00034, partly present)
Step 1: L-Methionine <=> S-Adenosyl-L-methionine. Orthophosphate + Diphosphate + S-Adenosyl-L-methionine <=> ATP + L-Methionine + H2O (R00177, EC 2.5.1.6). Catalysed by S-adenosylmethionine synthetase: metK (U0O11_17055).
Step 2: S-Adenosyl-L-methionine <=> S-Adenosylmethioninamine. S-Adenosyl-L-methionine + H+ <=> S-Adenosylmethioninamine + CO2 (R00178, EC 4.1.1.50). Catalysed by S-adenosylmethionine decarboxylase: speD (U0O11_15270).
Step 3: S-Adenosylmethioninamine <=> 5'-Methylthioadenosine. S-Adenosylmethioninamine + Putrescine <=> 5'-Methylthioadenosine + Spermidine (R01920, EC 2.5.1.16). Catalysed by spermidine synthase: speE (U0O11_00280).
Step 4: 5'-Methylthioadenosine <=> 5-Methylthio-D-ribose. 5'-Methylthioadenosine + H2O <=> Adenine + 5-Methylthio-D-ribose (R01401, EC 3.2.2.9). Catalysed by adenosylhomocysteine nucleosidase: mtnN (U0O11_12525).
Step 5: 5-Methylthio-D-ribose <=> S-Methyl-5-thio-D-ribose 1-phosphate. ATP + 5-Methylthio-D-ribose <=> ADP + S-Methyl-5-thio-D-ribose 1-phosphate (R04143, EC 2.7.1.100). Catalysed by 5-methylthioribose kinase: mtnK (U0O11_09540).
- Alternative to steps 4-5: 5'-Methylthioadenosine <=> S-Methyl-5-thio-D-ribose 1-phosphate. 5'-Methylthioadenosine + Orthophosphate <=> Adenine + S-Methyl-5-thio-D-ribose 1-phosphate (R01402, EC 2.4.2.28). Catalysed by purine-nucleoside/S-methyl-5'-thioadenosine phosphorylase / adenosine deaminase: pgeF (U0O11_16355).
Step 6: S-Methyl-5-thio-D-ribose 1-phosphate <=> S-Methyl-5-thio-D-ribulose 1-phosphate (R04420, EC 5.3.1.23). Catalysed by methylthioribose-1-phosphate isomerase: mtnA (U0O11_08385).
Step 7: S-Methyl-5-thio-D-ribulose 1-phosphate <=> 2,3-Diketo-5-methylthiopentyl-1-phosphate. Reaction R07392.
Step 8: 2,3-Diketo-5-methylthiopentyl-1-phosphate <=> 2-Hydroxy-3-keto-5-methylthiopentenyl-1-phosphate. Reaction R07393.
Step 9: 2-Hydroxy-3-keto-5-methylthiopentenyl-1-phosphate <=> 1,2-Dihydroxy-5-(methylthio)pent-1-en-3-one. Reaction R07394.
- Alternative to steps 8-9: 2,3-Diketo-5-methylthiopentyl-1-phosphate <=> 1,2-Dihydroxy-5-(methylthio)pent-1-en-3-one. 2,3-Diketo-5-methylthiopentyl-1-phosphate + H2O <=> 1,2-Dihydroxy-5-(methylthio)pent-1-en-3-one + Orthophosphate (R07395, EC 3.1.3.77). Catalysed by enolase-phosphatase E1: mtnC (U0O11_14930).
Step 10: 1,2-Dihydroxy-5-(methylthio)pent-1-en-3-one <=> 4-Methylthio-2-oxobutanoic acid. Reaction R07364.
Step 11: 4-Methylthio-2-oxobutanoic acid => L-Methionine. Reaction R07396 or R12507.

KDO2-lipid A biosynthesis, Raetz pathway, LpxL-LpxM type (module M00060, partly present)
Step 1: UDP-N-acetyl-alpha-D-glucosamine <=> UDP-3-O-(3-hydroxytetradecanoyl)-N-acetylglucosamine. (3R)-3-Hydroxytetradecanoyl-[acyl-carrier protein] + UDP-N-acetyl-alpha-D-glucosamine <=> Acyl-carrier protein + UDP-3-O-(3-hydroxytetradecanoyl)-N-acetylglucosamine (R04567, EC 2.3.1.129). Catalysed by UDP-N-acetylglucosamine acyltransferase: lpxA (U0O11_15720).
Step 2: UDP-3-O-(3-hydroxytetradecanoyl)-N-acetylglucosamine <=> UDP-3-O-(3-hydroxytetradecanoyl)-D-glucosamine. UDP-3-O-(3-hydroxytetradecanoyl)-N-acetylglucosamine + H2O <=> UDP-3-O-(3-hydroxytetradecanoyl)-D-glucosamine + Acetate (R04587, EC 3.5.1.108). Catalysed by UDP-3-O-[3-hydroxymyristoyl] N-acetylglucosamine deacetylase: lpxC (U0O11_03660).
Step 3: UDP-3-O-(3-hydroxytetradecanoyl)-D-glucosamine <=> UDP-2,3-bis(3-hydroxytetradecanoyl)glucosamine. UDP-3-O-(3-hydroxytetradecanoyl)-D-glucosamine + (3R)-3-Hydroxytetradecanoyl-[acyl-carrier protein] <=> UDP-2,3-bis(3-hydroxytetradecanoyl)glucosamine + Acyl-carrier protein (R04550, EC 2.3.1.191). Catalysed by UDP-3-O-[3-hydroxymyristoyl] glucosamine N-acyltransferase: lpxD (U0O11_15730).
Step 4: UDP-2,3-bis(3-hydroxytetradecanoyl)glucosamine <=> Lipid X. Reaction R04549.
Step 5: UDP-2,3-bis(3-hydroxytetradecanoyl)glucosamine + Lipid X <=> Lipid A disaccharide. UDP-2,3-bis(3-hydroxytetradecanoyl)glucosamine + Lipid X <=> UDP + Lipid A disaccharide (R04606, EC 2.4.1.182). Catalysed by lipid-A-disaccharide synthase: lpxB (U0O11_15715).
Step 6: Lipid A disaccharide <=> 2,3,2'3'-Tetrakis(3-hydroxytetradecanoyl)-D-glucosaminyl-1,6-beta-D-glucosamine 1,4'-bisphosphate. ATP + Lipid A disaccharide <=> ADP + 2,3,2'3'-Tetrakis(3-hydroxytetradecanoyl)-D-glucosaminyl-1,6-beta-D-glucosamine 1,4'-bisphosphate (R04657, EC 2.7.1.130). Catalysed by tetraacyldisaccharide 4'-kinase: lpxK (U0O11_04375).
Step 7: 2,3,2'3'-Tetrakis(3-hydroxytetradecanoyl)-D-glucosaminyl-1,6-beta-D-glucosamine 1,4'-bisphosphate <=> 3-Deoxy-D-manno-octulosonyl-lipid IV(A). 2,3,2'3'-Tetrakis(3-hydroxytetradecanoyl)-D-glucosaminyl-1,6-beta-D-glucosamine 1,4'-bisphosphate + CMP-3-deoxy-D-manno-octulosonate <=> 3-Deoxy-D-manno-octulosonyl-lipid IV(A) + CMP (R04658, EC 2.4.99.12). Catalysed by 3-deoxy-D-manno-octulosonic-acid transferase: waaA (U0O11_00090).
Step 8: 3-Deoxy-D-manno-octulosonyl-lipid IV(A) <=> KDO2-lipid IVA. 3-Deoxy-D-manno-octulosonyl-lipid IV(A) + CMP-3-deoxy-D-manno-octulosonate <=> KDO2-lipid IVA + CMP (R05074, EC 2.4.99.13). Catalysed by 3-deoxy-D-manno-octulosonic-acid transferase: waaA.
Step 9: KDO2-lipid IVA <=> Lauroyl-KDO2-lipid IV(A). Reaction R05146.
Step 10: Lauroyl-KDO2-lipid IV(A) <=> KDO2-lipid A. Reaction R05075.

C5 isoprenoid biosynthesis, non-mevalonate pathway (module M00096, partly present)
Step 1: D-Glyceraldehyde 3-phosphate + Pyruvate <=> 1-Deoxy-D-xylulose 5-phosphate. Pyruvate + D-Glyceraldehyde 3-phosphate <=> 1-Deoxy-D-xylulose 5-phosphate + CO2 (R05636, EC 2.2.1.7). Catalysed by 1-deoxy-D-xylulose-5-phosphate synthase: dxs (U0O11_00245).
Step 2: 1-Deoxy-D-xylulose 5-phosphate <=> 2-C-Methyl-D-erythritol 4-phosphate. 2-C-Methyl-D-erythritol 4-phosphate + NADP+ <=> 1-Deoxy-D-xylulose 5-phosphate + NADPH + H+ (R05688, EC 1.1.1.267). Catalysed by 1-deoxy-D-xylulose-5-phosphate reductoisomerase: ispC (U0O11_15750).
Step 3: 2-C-Methyl-D-erythritol 4-phosphate <=> 4-(Cytidine 5'-diphospho)-2-C-methyl-D-erythritol. Reaction R05633.
Step 4: 4-(Cytidine 5'-diphospho)-2-C-methyl-D-erythritol <=> 2-Phospho-4-(cytidine 5'-diphospho)-2-C-methyl-D-erythritol. 4-(Cytidine 5'-diphospho)-2-C-methyl-D-erythritol + ATP <=> 2-Phospho-4-(cytidine 5'-diphospho)-2-C-methyl-D-erythritol + ADP (R05634, EC 2.7.1.148). Catalysed by 4-diphosphocytidyl-2-C-methyl-D-erythritol kinase: ispE (U0O11_03220).
Step 5: 2-Phospho-4-(cytidine 5'-diphospho)-2-C-methyl-D-erythritol <=> 2-C-Methyl-D-erythritol 2,4-cyclodiphosphate. 2-Phospho-4-(cytidine 5'-diphospho)-2-C-methyl-D-erythritol <=> 2-C-Methyl-D-erythritol 2,4-cyclodiphosphate + CMP (R05637, EC 4.6.1.12). Catalysed by 2-C-methyl-D-erythritol 2,4-cyclodiphosphate synthase: ispF (U0O11_13240).
Step 6: 2-C-Methyl-D-erythritol 2,4-cyclodiphosphate <=> 1-Hydroxy-2-methyl-2-butenyl 4-diphosphate. 2-C-Methyl-D-erythritol 2,4-cyclodiphosphate + 2 Reduced ferredoxin <=> 1-Hydroxy-2-methyl-2-butenyl 4-diphosphate + H2O + 2 Oxidized ferredoxin (R08689, EC 1.17.7.1). Catalysed by (E)-4-hydroxy-3-methylbut-2-enyl-diphosphate synthase: ispG (U0O11_14670). Alternatively: 1-Hydroxy-2-methyl-2-butenyl 4-diphosphate + H2O + Oxidized flavodoxin <=> 2-C-Methyl-D-erythritol 2,4-cyclodiphosphate + Reduced flavodoxin (R10859, EC 1.17.7.3). Catalysed by (E)-4-hydroxy-3-methylbut-2-enyl-diphosphate synthase: ispG.
Step 7: 1-Hydroxy-2-methyl-2-butenyl 4-diphosphate <=> Isopentenyl diphosphate. 1-Hydroxy-2-methyl-2-butenyl 4-diphosphate + 2 Reduced ferredoxin + 2 H+ <=> Isopentenyl diphosphate + 2 Oxidized ferredoxin + H2O (R05884, EC 1.17.7.4). Catalysed by 4-hydroxy-3-methylbut-2-en-1-yl diphosphate reductase: ispH (U0O11_16455).
Step 8: Isopentenyl diphosphate <=> Dimethylallyl diphosphate. Reaction R01123.

Pimeloyl-ACP biosynthesis, BioC-BioH pathway, malonyl-ACP => pimeloyl-ACP (module M00572, partly present)
Step 1: Malonyl-[acyl-carrier protein] <=> Malonyl-[acp] methyl ester. Reaction R09543.
Step 2: Malonyl-[acp] methyl ester <=> 3-Ketoglutaryl-[acp] methyl ester. Malonyl-[acp] methyl ester + Malonyl-[acyl-carrier protein] <=> 3-Ketoglutaryl-[acp] methyl ester + CO2 + Acyl-carrier protein (R10115, EC 2.3.1.41). Catalysed by 3-oxoacyl-[acyl-carrier-protein] synthase I: U0O11_13645.
Step 3: 3-Ketoglutaryl-[acp] methyl ester <=> 3-Hydroxyglutaryl-[acp] methyl ester. 3-Ketoglutaryl-[acp] methyl ester + NADPH + H+ <=> 3-Hydroxyglutaryl-[acp] methyl ester + NADP+ (R10116, EC 1.1.1.100). Catalysed by 3-oxoacyl-[acyl-carrier protein] reductase: U0O11_04190.
Step 4: 3-Hydroxyglutaryl-[acp] methyl ester <=> Enoylglutaryl-[acp] methyl ester. 3-Hydroxyglutaryl-[acp] methyl ester <=> Enoylglutaryl-[acp] methyl ester + H2O (R10117, EC 4.2.1.59). Catalysed by 3-hydroxyacyl-[acyl-carrier-protein] dehydratase: fabZ.
Step 5: Enoylglutaryl-[acp] methyl ester <=> Glutaryl-[acp] methyl ester. Reaction R10118.
Step 6: Glutaryl-[acp] methyl ester <=> 3-Ketopimeloyl-[acp] methyl ester. Glutaryl-[acp] methyl ester + Malonyl-[acyl-carrier protein] <=> 3-Ketopimeloyl-[acp] methyl ester + CO2 + Acyl-carrier protein (R10119, EC 2.3.1.41). Catalysed by 3-oxoacyl-[acyl-carrier-protein] synthase I: U0O11_13645.
Step 7: 3-Ketopimeloyl-[acp] methyl ester <=> 3-Hydroxypimeloyl-[acp] methyl ester. 3-Ketopimeloyl-[acp] methyl ester + NADPH + H+ <=> 3-Hydroxypimeloyl-[acp] methyl ester + NADP+ (R10120, EC 1.1.1.100). Catalysed by 3-oxoacyl-[acyl-carrier protein] reductase: U0O11_04190.
Step 8: 3-Hydroxypimeloyl-[acp] methyl ester <=> Enoylpimeloyl-[acp] methyl ester. 3-Hydroxypimeloyl-[acp] methyl ester <=> Enoylpimeloyl-[acp] methyl ester + H2O (R10121, EC 4.2.1.59). Catalysed by 3-hydroxyacyl-[acyl-carrier-protein] dehydratase: fabZ.
Step 9: Enoylpimeloyl-[acp] methyl ester <=> Pimeloyl-[acyl-carrier protein] methyl ester. Reaction R10122.
Step 10: Pimeloyl-[acyl-carrier protein] methyl ester <=> Pimeloyl-[acyl-carrier protein]. Pimeloyl-[acyl-carrier protein] methyl ester + H2O <=> Pimeloyl-[acyl-carrier protein] + Methanol (R09725, EC 3.1.1.85). Catalysed by pimeloyl-[acyl-carrier protein] methyl ester esterase: U0O11_03950.

Siroheme biosynthesis, glutamyl-tRNA => siroheme (module M00846, partly present)
Step 1: L-Glutamyl-tRNA(Glu) <=> (S)-4-Amino-5-oxopentanoate. Reaction R04109 (hemA), as in step 2 of module M00121.
Step 2: (S)-4-Amino-5-oxopentanoate <=> 5-Aminolevulinate. Reaction R02272 (hemL), as in step 3 of module M00121.
Step 3: 5-Aminolevulinate <=> Porphobilinogen. Reaction R00036 (hemB), as in step 4 of module M00121.
Step 4: Porphobilinogen <=> Hydroxymethylbilane. Reaction R00084 (hemC), as in step 5 of module M00121.
Step 5: Hydroxymethylbilane <=> Uroporphyrinogen III. Reaction R03165.
Step 6: Uroporphyrinogen III <=> Precorrin 2. 2 S-Adenosyl-L-methionine + Uroporphyrinogen III <=> 2 S-Adenosyl-L-homocysteine + Precorrin 2 (R03194, EC 2.1.1.107). Catalysed by uroporphyrin-III C-methyltransferase / precorrin-2 dehydrogenase / sirohydrochlorin ferrochelatase: cobA (U0O11_03905); uroporphyrin-III C-methyltransferase: cobA (U0O11_15110).
Step 7: Precorrin 2 <=> Sirohydrochlorin. Precorrin 2 + NAD+ <=> Sirohydrochlorin + NADH + H+ (R03947, EC 1.3.1.76). Catalysed by uroporphyrin-III C-methyltransferase / precorrin-2 dehydrogenase / sirohydrochlorin ferrochelatase: cobA.
Step 8: Sirohydrochlorin <=> Siroheme. Siroheme + 2 H+ <=> Fe2+ + Sirohydrochlorin (R02864, EC 4.99.1.4). Catalysed by uroporphyrin-III C-methyltransferase / precorrin-2 dehydrogenase / sirohydrochlorin ferrochelatase: cobA.

PreQ1 biosynthesis, GTP => 7-Aminomethyl-7-deazaguanine (module M00988, partly present)
Step 1: GTP <=> Formamidopyrimidine nucleoside triphosphate. GTP + H2O <=> Formamidopyrimidine nucleoside triphosphate (R00428, EC 3.5.4.16). Catalysed by GTP cyclohydrolase IA: folE (U0O11_03975).
Step 2: Formamidopyrimidine nucleoside triphosphate <=> 2,5-Diaminopyrimidine nucleoside triphosphate. Formamidopyrimidine nucleoside triphosphate + H2O <=> 2,5-Diaminopyrimidine nucleoside triphosphate + Formate (R05046, EC 3.5.4.16). Catalysed by GTP cyclohydrolase IA: folE.
Step 3: 2,5-Diaminopyrimidine nucleoside triphosphate <=> 2,5-Diamino-6-(5'-triphosphoryl-3',4'-trihydroxy-2'-oxopentyl)-amino-4-oxopyrimidine (R05048, EC 3.5.4.16). Catalysed by GTP cyclohydrolase IA: folE.
Step 4: 2,5-Diamino-6-(5'-triphosphoryl-3',4'-trihydroxy-2'-oxopentyl)-amino-4-oxopyrimidine <=> 7,8-Dihydroneopterin 3'-triphosphate. 7,8-Dihydroneopterin 3'-triphosphate + H2O <=> 2,5-Diamino-6-(5'-triphosphoryl-3',4'-trihydroxy-2'-oxopentyl)-amino-4-oxopyrimidine (R04639, EC 3.5.4.16). Catalysed by GTP cyclohydrolase IA: folE.
Step 5: 7,8-Dihydroneopterin 3'-triphosphate <=> 6-Carboxy-5,6,7,8-tetrahydropterin. Reaction R09959.
Step 6: 6-Carboxy-5,6,7,8-tetrahydropterin <=> 7-Carboxy-7-carbaguanine. 6-Carboxy-5,6,7,8-tetrahydropterin <=> 7-Carboxy-7-carbaguanine + Ammonia (R10002, EC 4.3.99.3). Catalysed by 7-carboxy-7-deazaguanine synthase: queE (U0O11_12435).
Step 7: 7-Carboxy-7-carbaguanine <=> 7-Cyano-7-carbaguanine. 2 ATP + Ammonia + 7-Carboxy-7-carbaguanine <=> 2 AMP + 2 Diphosphate + 7-Cyano-7-carbaguanine (R09978, EC 6.3.4.20). Catalysed by 7-cyano-7-deazaguanine synthase: queC (U0O11_12430).
Step 8: 7-Cyano-7-carbaguanine <=> 7-Aminomethyl-7-carbaguanine. 7-Aminomethyl-7-carbaguanine + 2 NADP+ <=> 7-Cyano-7-carbaguanine + 2 NADPH + 2 H+ (R07605, EC 1.7.1.13). Catalysed by 7-cyano-7-deazaguanine reductase: queF (U0O11_14035).

Ornithine biosynthesis, glutamate => ornithine (module M00028, partly present)
Step 1: L-Glutamate <=> N-Acetyl-L-glutamate. Acetyl-CoA + L-Glutamate <=> CoA + N-Acetyl-L-glutamate (R00259, EC 2.3.1.1). Catalysed by glutamate N-acetyltransferase / amino-acid N-acetyltransferase: argJ (U0O11_03680); amino-acid N-acetyltransferase: argA (U0O11_01930).
Step 2: N-Acetyl-L-glutamate <=> N-Acetyl-L-glutamate 5-phosphate. ATP + N-Acetyl-L-glutamate <=> ADP + N-Acetyl-L-glutamate 5-phosphate (R02649, EC 2.7.2.8). Catalysed by acetylglutamate kinase: argB (U0O11_15920).
Step 3: N-Acetyl-L-glutamate 5-phosphate <=> N-Acetyl-L-glutamate 5-semialdehyde. N-Acetyl-L-glutamate 5-semialdehyde + Orthophosphate + NADP+ <=> N-Acetyl-L-glutamate 5-phosphate + NADPH + H+ (R03443, EC 1.2.1.38). Catalysed by N-acetyl-gamma-glutamyl-phosphate reductase: argC (U0O11_17485).
Step 4: N-Acetyl-L-glutamate 5-semialdehyde <=> N-Acetylornithine. Reaction R02283.
Step 5: N-Acetylornithine <=> L-Ornithine. N-Acetylornithine + H2O <=> Acetate + L-Ornithine (R00669, EC 3.5.1.16). Catalysed by acetylornithine deacetylase: argE (U0O11_12355), argE (U0O11_14140). Alternatively: N-Acetylornithine + L-Glutamate <=> L-Ornithine + N-Acetyl-L-glutamate (R02282, EC 2.3.1.35). Catalysed by glutamate N-acetyltransferase / amino-acid N-acetyltransferase: argJ.

Deoxyribonucleotide biosynthesis, ADP/GDP/CDP/UDP => dATP/dGTP/dCTP/dUTP (module M00053, partly present)
Step 1: ADP <=> dADP. Reaction R02017.
Step 2: dADP <=> dATP. ATP + dADP <=> ADP + dATP (R01137, EC 2.7.4.6). Catalysed by nucleoside-diphosphate kinase: ndk.
Step 3: New starting compound: GDP <=> dGDP. Reaction R02019.
Step 4: dGDP <=> dGTP. ATP + dGDP <=> ADP + dGTP (R01857, EC 2.7.4.6). Catalysed by nucleoside-diphosphate kinase: ndk.
Step 5: New starting compound: CDP <=> dCDP. Reaction R02024.
Step 6: dCDP <=> dCTP. ATP + dCDP <=> ADP + dCTP (R02326, EC 2.7.4.6). Catalysed by nucleoside-diphosphate kinase: ndk.
Step 7: New starting compound: UDP <=> dUDP. Reaction R02018.
Step 8: dUDP <=> dUTP. Reaction R02331 (ndk), as in step 2 of module M00938.

NAD biosynthesis, aspartate => quinolinate => NAD (module M00115, partly present)
Step 1: L-Aspartate <=> Iminoaspartate. L-Aspartate + Oxygen <=> Iminoaspartate + Hydrogen peroxide (R00481, EC 1.4.3.16). Catalysed by L-aspartate oxidase: nadB (U0O11_12200).
Step 2: Iminoaspartate <=> Quinolinate. Quinolinate + 2 H2O + Orthophosphate <=> Iminoaspartate + Glycerone phosphate (R04292, EC 2.5.1.72). Catalysed by quinolinate synthase: nadA (U0O11_14995).
Step 3: Quinolinate <=> Nicotinate D-ribonucleotide. Nicotinate D-ribonucleotide + Diphosphate + CO2 <=> Quinolinate + 5-Phospho-alpha-D-ribose 1-diphosphate (R03348, EC 2.4.2.19). Catalysed by nicotinate-nucleotide pyrophosphorylase (carboxylating): nadC (U0O11_14910).
Step 4: Nicotinate D-ribonucleotide <=> Deamino-NAD+. ATP + Nicotinate D-ribonucleotide <=> Diphosphate + Deamino-NAD+ (R03005, EC 2.7.7.18). Catalysed by nicotinate-nucleotide adenylyltransferase: nadD (U0O11_04115).
Step 5: Deamino-NAD+ <=> NAD+. Reaction R00189 or R00257.

Adenine ribonucleotide degradation, AMP => Urate (module M00958, partly present)
Step 1: AMP <=> IMP. Reaction R00181.
Step 2: IMP <=> Inosine. IMP + H2O <=> Inosine + Orthophosphate (R01126, EC 3.1.3.5, 3.1.3.-). Catalysed by 5'/3'-nucleotidase: surE (U0O11_13230); 5'-nucleotidase / UDP-sugar diphosphatase: ushA (U0O11_07910); GMP/IMP 5'-nucleotidase: yrfG (U0O11_12995).
Step 3: From the substrate of step 1: AMP <=> Adenosine. AMP + H2O <=> Adenosine + Orthophosphate (R00183, EC 3.1.3.5). Catalysed by 5'/3'-nucleotidase: surE; 5'-nucleotidase / UDP-sugar diphosphatase: ushA.
Step 4: Adenosine <=> Inosine. Adenosine + H2O <=> Inosine + Ammonia (R01560, EC 3.5.4.4). Catalysed by purine-nucleoside/S-methyl-5'-thioadenosine phosphorylase / adenosine deaminase: pgeF.
Step 5: Inosine <=> Hypoxanthine. Inosine + Orthophosphate <=> Hypoxanthine + alpha-D-Ribose 1-phosphate (R01863, EC 2.4.2.1). Catalysed by purine-nucleoside/S-methyl-5'-thioadenosine phosphorylase / adenosine deaminase: pgeF.
Step 6: Hypoxanthine <=> Xanthine. Reaction R01768 or R01769.
Step 7: Xanthine <=> Urate. Reaction R02103 or R02107.

Ornithine-ammonia cycle (module M00978, partly present)
Step 1: Ammonia <=> L-Glutamine. ATP + L-Glutamate + Ammonia <=> ADP + Orthophosphate + L-Glutamine (R00253, EC 6.3.1.2). Catalysed by glutamine synthetase: glnA (U0O11_17125).
Step 2: L-Glutamine <=> Carbamoyl phosphate. 2 ATP + L-Glutamine + HCO3- + H2O <=> 2 ADP + Orthophosphate + L-Glutamate + Carbamoyl phosphate (R00575, EC 6.3.5.5). Catalysed by carbamoyl-phosphate synthase large subunit: carB (U0O11_00680); carbamoyl-phosphate synthase small subunit: carA (U0O11_00675).
Step 3: Carbamoyl phosphate <=> L-Citrulline. Carbamoyl phosphate + L-Ornithine <=> Orthophosphate + L-Citrulline (R01398, EC 2.1.3.3). Catalysed by ornithine carbamoyltransferase: argF (U0O11_12900).
Step 4: L-Citrulline <=> N-(L-Arginino)succinate. Reaction R01954.
Step 5: N-(L-Arginino)succinate <=> L-Arginine. N-(L-Arginino)succinate <=> Fumarate + L-Arginine (R01086, EC 4.3.2.1). Catalysed by argininosuccinate lyase: argH (U0O11_00560).
Step 6: L-Arginine <=> CO2 + Ammonia. Reaction R13308.

Pyrimidine ribonucleotide biosynthesis, UMP => UDP/UTP,CDP/CTP (module M00052, partly present)
Step 1: UMP <=> UDP. ATP + UMP <=> ADP + UDP (R00158, EC 2.7.4.22). Catalysed by uridylate kinase: pyrH (U0O11_15770).
Step 2: UDP <=> UTP. ATP + UDP <=> ADP + UTP (R00156, EC 2.7.4.6). Catalysed by nucleoside-diphosphate kinase: ndk.
Step 3: UTP <=> CTP. Reaction R00571 or R00573.
Step 4: CTP <=> CDP. ATP + CDP <=> ADP + CTP (R00570, EC 2.7.4.6). Catalysed by nucleoside-diphosphate kinase: ndk.

C1-unit interconversion, prokaryotes (module M00140, partly present)
Step 1: Tetrahydrofolate <=> 5,10-Methylenetetrahydrofolate. Reaction R00945 (glyA), as in step 4 of module M00975.
Step 2: 5,10-Methylenetetrahydrofolate <=> 5,10-Methenyltetrahydrofolate. 5,10-Methylenetetrahydrofolate + NADP+ <=> 5,10-Methenyltetrahydrofolate + NADPH (R01220, EC 1.5.1.5). Catalysed by methylenetetrahydrofolate dehydrogenase (NADP+) / methenyltetrahydrofolate cyclohydrolase: folD (U0O11_12520).
Step 3: 5,10-Methenyltetrahydrofolate <=> 10-Formyltetrahydrofolate. 5,10-Methenyltetrahydrofolate + H2O <=> 10-Formyltetrahydrofolate + H+ (R01655, EC 3.5.4.9). Catalysed by methylenetetrahydrofolate dehydrogenase (NADP+) / methenyltetrahydrofolate cyclohydrolase: folD.
Step 4: 10-Formyltetrahydrofolate <=> Tetrahydrofolate. Reaction R00943.

Isoleucine biosynthesis, pyruvate => 2-oxobutanoate (module M00535, partly present)
Step 1: Pyruvate <=> (R)-2-Methylmalate. Reaction R07399.
Step 2: (R)-2-Methylmalate <=> 2-Methylmaleate. (R)-2-Methylmalate <=> 2-Methylmaleate + H2O (R03896, EC 4.2.1.35). Catalysed by 3-isopropylmalate/(R)-2-methylmalate dehydratase large subunit: leuC; 3-isopropylmalate/(R)-2-methylmalate dehydratase small subunit: leuD.
Step 3: 2-Methylmaleate <=> D-erythro-3-Methylmalate. 2-Methylmaleate + H2O <=> D-erythro-3-Methylmalate (R03898, EC 4.2.1.35). Catalysed by 3-isopropylmalate/(R)-2-methylmalate dehydratase large subunit: leuC; 3-isopropylmalate/(R)-2-methylmalate dehydratase small subunit: leuD.
Step 4: D-erythro-3-Methylmalate <=> 2-Oxobutanoate. 2-Oxobutanoate + CO2 + NADH + H+ <=> D-erythro-3-Methylmalate + NAD+ (R00994, EC 1.1.1.85). Catalysed by 3-isopropylmalate dehydrogenase: U0O11_10440.

Glycine cleavage system (module M00621, partly present)
Step 1: Glycine + Lipoylprotein <=> [Protein]-S8-aminomethyldihydrolipoyllysine + CO2 (R03425, EC 1.4.4.2). Catalysed by glycine cleavage system P protein (glycine dehydrogenase): gcvP (U0O11_05850).
Step 2: [Protein]-S8-aminomethyldihydrolipoyllysine + Tetrahydrofolate <=> Dihydrolipoylprotein + 5,10-Methylenetetrahydrofolate + Ammonia. Reaction R04125.
Step 3: Dihydrolipoylprotein <=> Lipoylprotein. Dihydrolipoylprotein + NAD+ <=> Lipoylprotein + NADH + H+ (R03815, EC 1.8.1.4). Catalysed by dihydrolipoyl dehydrogenase: lpdA, U0O11_05770.
Step 4: From the substrate of step 2: Glycine + Tetrahydrofolate <=> Ammonia + 5,10-Methylenetetrahydrofolate. Glycine + Tetrahydrofolate + NAD+ <=> 5,10-Methylenetetrahydrofolate + Ammonia + CO2 + NADH + H+ (R01221, EC 1.4.1.27). Catalysed by glycine cleavage system P protein (glycine dehydrogenase): gcvP; dihydrolipoyl dehydrogenase: lpdA, U0O11_05770; glycine cleavage system H protein: gcvH (U0O11_05855).

Cysteine biosynthesis, methionine => cysteine (module M00609, partly present)
Step 1: L-Methionine <=> S-Adenosyl-L-methionine. Reaction R00177 (metK), as in step 1 of module M00034.
Step 2: S-Adenosyl-L-methionine <=> S-Adenosyl-L-homocysteine. Reaction R10404.
Step 3: S-Adenosyl-L-homocysteine <=> S-Ribosyl-L-homocysteine. S-Adenosyl-L-homocysteine + H2O <=> S-Ribosyl-L-homocysteine + Adenine (R00194, EC 3.2.2.9). Catalysed by adenosylhomocysteine nucleosidase: mtnN.
Step 4: S-Ribosyl-L-homocysteine <=> L-Homocysteine. S-Ribosyl-L-homocysteine <=> (S)-4,5-Dihydroxypentane-2,3-dione + L-Homocysteine (R01291, EC 4.4.1.21). Catalysed by S-ribosylhomocysteine lyase: luxS (U0O11_00030).
Step 5: L-Homocysteine <=> L-Cystathionine. Reaction R10305.
Step 6: L-Cystathionine <=> L-Cysteine. Reaction R01001.

Guanine ribonucleotide degradation, GMP => Urate (module M00959, partly present)
Step 1: GMP <=> Guanosine. GMP + H2O <=> Guanosine + Orthophosphate (R01227, EC 3.1.3.5, 3.1.3.-). Catalysed by 5'/3'-nucleotidase: surE; 5'-nucleotidase / UDP-sugar diphosphatase: ushA; GMP/IMP 5'-nucleotidase: yrfG.
Step 2: Guanosine <=> Guanine. Guanosine + Orthophosphate <=> Guanine + alpha-D-Ribose 1-phosphate (R02147, EC 2.4.2.1). Catalysed by purine-nucleoside/S-methyl-5'-thioadenosine phosphorylase / adenosine deaminase: pgeF.
Step 3: Guanine <=> Xanthine. Guanine + H2O <=> Xanthine + Ammonia (R01676, EC 3.5.4.3). Catalysed by guanine deaminase: guaD (U0O11_07930).
Step 4: Xanthine <=> Urate. Reaction R02103 or R02107.

Thiamine biosynthesis, archaea, AIR (+ NAD+) => TMP/TPP (module M00896, partly present)
Step 1: Glycine + NAD+ <=> ADP-5-ethyl-4-methylthiazole-2-carboxylate. Reaction R12026.
Step 2: ADP-5-ethyl-4-methylthiazole-2-carboxylate <=> 2-(2-Carboxy-4-methylthiazol-5-yl)ethyl phosphate. Reaction R10711.
Step 3: New starting compound: Aminoimidazole ribotide <=> 4-Amino-2-methyl-5-(phosphooxymethyl)pyrimidine. Aminoimidazole ribotide + S-Adenosyl-L-methionine <=> 4-Amino-2-methyl-5-(phosphooxymethyl)pyrimidine + 5'-Deoxyadenosine + L-Methionine + Formate + CO (R03472, EC 4.1.99.17). Catalysed by phosphomethylpyrimidine synthase: thiC (U0O11_13310).
Step 4: 4-Amino-2-methyl-5-(phosphooxymethyl)pyrimidine <=> 4-Amino-5-hydroxymethyl-2-methylpyrimidine diphosphate. Reaction R04509.
Step 5: 4-Amino-5-hydroxymethyl-2-methylpyrimidine diphosphate + 2-(2-Carboxy-4-methylthiazol-5-yl)ethyl phosphate <=> Thiamin monophosphate. 4-Amino-5-hydroxymethyl-2-methylpyrimidine diphosphate + 2-(2-Carboxy-4-methylthiazol-5-yl)ethyl phosphate <=> Thiamin monophosphate + Diphosphate + CO2 (R10712, EC 2.5.1.3). Catalysed by thiamine-phosphate pyrophosphorylase: thiE.
Step 6: Thiamin monophosphate <=> Thiamin diphosphate. ATP + Thiamin monophosphate <=> ADP + Thiamin diphosphate (R00617, EC 2.7.4.16). Catalysed by thiamine-monophosphate kinase: thiL (U0O11_13045).

C4-dicarboxylic acid cycle, NADP - malic enzyme type (module M00172, partly present)
Step 1: Phosphoenolpyruvate <=> Oxaloacetate. Orthophosphate + Oxaloacetate <=> H2O + Phosphoenolpyruvate + CO2 (R00345, EC 4.1.1.31). Catalysed by phosphoenolpyruvate carboxylase: ppc (U0O11_04665).
Step 2: Oxaloacetate <=> (S)-Malate. Reaction R00343.
Step 3: (S)-Malate <=> Pyruvate + CO2. (S)-Malate + NADP+ <=> Pyruvate + CO2 + NADPH + H+ (R00216, EC 1.1.1.40). Catalysed by malate dehydrogenase (oxaloacetate-decarboxylating)(NADP+): U0O11_15555.
Step 4: Pyruvate <=> Phosphoenolpyruvate. Reaction R00206.

GDP-DDmanHep biosynthesis, sedoheptulose-7P => GDP-DDmanHep (module M01028, partly present)
Step 1: Sedoheptulose 7-phosphate <=> D-glycero-alpha-D-manno-Heptose 7-phosphate (R09769, EC 5.3.1.28). Catalysed by D-sedoheptulose 7-phosphate isomerase: U0O11_03565.
Step 2: D-glycero-alpha-D-manno-Heptose 7-phosphate <=> D-glycero-alpha-D-manno-Heptose 1,7-bisphosphate. Reaction R09770.
Step 3: D-glycero-alpha-D-manno-Heptose 1,7-bisphosphate <=> D-glycero-alpha-D-manno-Heptose 1-phosphate. D-glycero-alpha-D-manno-Heptose 1,7-bisphosphate + H2O <=> D-glycero-alpha-D-manno-Heptose 1-phosphate + Orthophosphate (R09771, EC 3.1.3.83). Catalysed by D-glycero-D-manno-heptose 1,7-bisphosphate phosphatase: gmhB.
Step 4: D-glycero-alpha-D-manno-Heptose 1-phosphate <=> GDP-D-glycero-alpha-D-manno-heptose. Reaction R09772.

Further reactions
- Acetyl-CoA <=> Malonyl-CoA. ATP + Acetyl-CoA + HCO3- <=> ADP + Orthophosphate + Malonyl-CoA (R00742, EC 6.4.1.2). Catalysed by acetyl-CoA carboxylase, biotin carboxylase subunit: accC (U0O11_04030); acetyl-CoA carboxylase carboxyl transferase subunit beta: accD (U0O11_05070); acetyl-CoA carboxylase biotin carboxyl carrier protein: accB (U0O11_04035).
- 3-Hydroxypropionyl-CoA <=> Propenoyl-CoA. 3-Hydroxypropionyl-CoA <=> Propenoyl-CoA + H2O (R03045, EC 4.2.1.17). Catalysed by 3-hydroxyacyl-CoA dehydrogenase / enoyl-CoA hydratase / 3-hydroxybutyryl-CoA epimerase / enoyl-CoA isomerase: fadB.
- Propenoyl-CoA <=> Propanoyl-CoA. Propanoyl-CoA + NADP+ <=> Propenoyl-CoA + NADPH + H+ (R00919, EC 1.3.1.-). Catalysed by acrylyl-CoA reductase (NADPH): U0O11_15300.
